mbry_add_from_modelseeddrf_1 (xinlia/BuildGEM): Transport
Organism: an organism or community that the file does not name
120 reactions and 88 genes.
The model file names no subsystems; reactions are grouped by the subsystem or pathway that their identifiers have in BiGG, VMH, KEGG or MetaCyc, so a group may be only a fragment of its pathway.

- H+ [extracellular space] + Fumarate [extracellular space] => H+ [cytosol] + Fumarate [cytosol]. Transport of dicarboxylates, extracellular (EC 2.A.56.-.-), encoded by B1812_RS05970.
- H+ [extracellular space] + Nitrite [extracellular space] <=> H+ [cytosol] + Nitrite [cytosol]. nitrite transport in via proton symport, reversible, encoded by B1812_RS15835.
- 2 H+ [cytosol] + H2 [cytosol] + Ubiquinone-8 [cytosol] => 2 H+ [extracellular space] + Ubiquinol-8 [cytosol]. hydrogenase (ubiquinone-8: 2 protons) (periplasm) (EC 1.18.99.1), encoded by B1812_RS10295.
- H2O [extracellular space] <=> H2O [cytosol]. H2Ot5, encoded by B1812_RS19760.
- NADH [cytosol] + NADP [cytosol] + 2 H+ [extracellular space] => NAD [cytosol] + NADPH [cytosol] + 2 H+ [cytosol]. NAD(P) transhydrogenase (periplasm) (EC 1.6.1.1), encoded by B1812_RS17310 or B1812_RS17300 or B1812_RS17305.
- H2O [cytosol] + ATP [cytosol] + Phosphate [extracellular space] => ADP [cytosol] + 2 Phosphate [cytosol] + H+ [cytosol]. phosphate-transporting ATPase (EC 3.6.3.27, 3.A.1.7.-, 7.3.2.1), encoded by B1812_RS08530 or B1812_RS06080 or B1812_RS06075 or B1812_RS06065 or B1812_RS06070.
- NADH [cytosol] + 4.5 H+ [cytosol] + Ubiquinone-8 [cytosol] => NAD [cytosol] + 3.5 H+ [extracellular space] + Ubiquinol-8 [cytosol]. NADH dehydrogenase (ubiquinone-8 & 3.5 protons) (EC 1.6.5.3), encoded by B1812_RS03680 and B1812_RS03715 and B1812_RS03695 and B1812_RS03650 and B1812_RS03655 and B1812_RS03710 and B1812_RS03660 and B1812_RS03690 and B1812_RS03645 and B1812_RS09120 and B1812_RS03670 and B1812_RS03675 and B1812_RS03665 and B1812_RS03705 and B1812_RS03685.
- H+ [cytosol] + Na+ [extracellular space] <=> H+ [extracellular space] + Na+ [cytosol]. Proton sodium antiport, encoded by (B1812_RS21280 and B1812_RS01545) or (B1812_RS21280 and B1812_RS01545).
- D-Glucose [extracellular space] + Phosphoenolpyruvate [cytosol] => Pyruvate [cytosol] + D-glucose-6-phosphate [cytosol]. D-glucose transport via PEP:Pyr PTS, encoded by B1812_RS05315.
- H+ [extracellular space] + Nitrate [extracellular space] => H+ [cytosol] + Nitrate [cytosol]. nitrate transport in via proton symport, encoded by B1812_RS15835.
- 2 H+ [cytosol] + Nitrate [cytosol] + Menaquinol 8 [cytosol] => H2O [cytosol] + 2 H+ [extracellular space] + Nitrite [cytosol] + Menaquinone 8 [cytosol]. Nitrate reductase (Menaquinol-8) (periplasm), encoded by B1812_RS15850 or B1812_RS15840.
- 2 H+ [cytosol] + Nitrate [cytosol] + Ubiquinol-8 [cytosol] => H2O [cytosol] + 2 H+ [extracellular space] + Nitrite [cytosol] + Ubiquinone-8 [cytosol]. Nitrate reductase (Ubiquinol-8) (periplasm) (EC 1.7.99.4), encoded by B1812_RS15840.
- 3 H+ [extracellular space] + Nitrate [cytosol] + Cytochrome-C-red [cytosol] => H2O [cytosol] + Nitrite [cytosol] + Cytochrome-C-ox [cytosol]. Nitrate reductase cytochrome-c type (2 protons translocated), encoded by B1812_RS15845 or B1812_RS15840 or B1812_RS15850.
- O2 [extracellular space] => O2 [cytosol]. O2 transport via diffusion, no gene assigned.
- CO2 [extracellular space] <=> CO2 [cytosol]. CO2 transporter via diffusion, no gene assigned.
- L-Lactate [cytosol] + H+ [cytosol] => L-Lactate [extracellular space] + H+ [extracellular space]. L-lactate reversible transport via proton symport, no gene assigned.
- Succinate [extracellular space] + H+ [extracellular space] <=> Succinate [cytosol] + H+ [cytosol]. Transport of succinate, extracellular (EC 2.A.56.-.-), encoded by B1812_RS05970.
- H2O [cytosol] + ATP [cytosol] + Pb [cytosol] => ADP [cytosol] + Phosphate [cytosol] + H+ [cytosol] + Pb [extracellular space]. Lead (Pb+2) ABC transporter, encoded by B1812_RS06305 and B1812_RS07140.
- H2O [cytosol] + ATP [cytosol] + L-alanylglycine [extracellular space] => ADP [cytosol] + Phosphate [cytosol] + H+ [cytosol] + L-alanylglycine [cytosol]. oligopeptide-transporting ATPase (EC 3.6.3.23, 3.A.1.5.-), encoded by B1812_RS11265.
- H2O [cytosol] + ATP [cytosol] + ala-L-Thr-L [extracellular space] => ADP [cytosol] + Phosphate [cytosol] + H+ [cytosol] + ala-L-Thr-L [cytosol]. Dipeptide transport via ABC system (ala-thr) (EC 3.A.1.5.-), encoded by B1812_RS11265.
- PPi [cytosol] + H+ [cytosol] => PPi [extracellular space] + H+ [extracellular space]. phosphate ABC transporter permease protein, encoded by B1812_RS12060.
- H2O [cytosol] + ATP [cytosol] + ala-L-glu-L [extracellular space] => ADP [cytosol] + Phosphate [cytosol] + H+ [cytosol] + ala-L-glu-L [cytosol]. Dipeptide transport via ABC system (ala-glu) (EC 3.A.1.5.-), encoded by B1812_RS11265.
- H2O [cytosol] + ATP [cytosol] + Cd2+ [cytosol] => ADP [cytosol] + Phosphate [cytosol] + H+ [cytosol] + Cd2+ [extracellular space]. Cadmium-translocating P-type ATPase (EC 3.6.3.3, 3.6.3.46, 3.A.3.-.-), encoded by B1812_RS06305 and B1812_RS07140.
- H+ [extracellular space] + K+ [extracellular space] + Cd2+ [cytosol] <=> H+ [cytosol] + K+ [cytosol] + Cd2+ [extracellular space]. cadminum transport out via antiport, encoded by B1812_RS20170.
- H2O [cytosol] + ATP [cytosol] + Cbl [extracellular space] => ADP [cytosol] + Phosphate [cytosol] + H+ [cytosol] + Cbl [cytosol]. Cob(1)alamin transport via ABC system (periplasm) (EC 3.6.3.33), encoded by B1812_RS16560.
- H2O [cytosol] + ATP [cytosol] + L-Leucine [extracellular space] => ADP [cytosol] + Phosphate [cytosol] + H+ [cytosol] + L-Leucine [cytosol]. nonpolar-amino-acid-transporting ATPase (EC 3.6.3.22), encoded by B1812_RS04360 or B1812_RS07310 or B1812_RS04380.
- L-Leucine [extracellular space] + H+ [extracellular space] <=> L-Leucine [cytosol] + H+ [cytosol]. Branched chain amino acid:H+ symporter (Leucine), no gene assigned.
- H2O [cytosol] + ATP [cytosol] + Cys-Gly [extracellular space] => ADP [cytosol] + Phosphate [cytosol] + H+ [cytosol] + Cys-Gly [cytosol]. oligopeptide-transporting ATPase (EC 3.6.3.23, 3.A.1.5.-), encoded by B1812_RS11265 or B1812_RS07170.
- NH3 [extracellular space] <=> NH3 [cytosol]. Ammonia transport via diffusion, encoded by B1812_RS02140 and B1812_RS17495 and B1812_RS03745.
- H2O [cytosol] + ATP [cytosol] + Ni2+ [extracellular space] => ADP [cytosol] + Phosphate [cytosol] + H+ [cytosol] + Ni2+ [cytosol]. nickel transport via ABC system (EC 3.6.3.24, 7.2.2.i), encoded by B1812_RS13195.
- H2O [cytosol] + ATP [cytosol] + hexanesulfonate [extracellular space] => ADP [cytosol] + Phosphate [cytosol] + H+ [cytosol] + hexanesulfonate [cytosol]. hexanesulfonate transport via ABC system, encoded by B1812_RS18090 and B1812_RS04425.
- H+ [extracellular space] + K+ [extracellular space] <=> H+ [cytosol] + K+ [cytosol]. potassium irreversible transport via proton symporter (EC 2.A.37.-.-), encoded by B1812_RS19080 and B1812_RS16060 and B1812_RS10290.
- H2O [cytosol] + ATP [cytosol] + Gly-Met [extracellular space] => ADP [cytosol] + Phosphate [cytosol] + H+ [cytosol] + Gly-Met [cytosol]. oligopeptide-transporting ATPase (EC 3.6.3.23, 3.A.1.5.-), encoded by B1812_RS11265.
- H2O [cytosol] + ATP [cytosol] + L-Methionine [extracellular space] => ADP [cytosol] + Phosphate [cytosol] + L-Methionine [cytosol] + H+ [cytosol]. nonpolar-amino-acid-transporting ATPase (EC 3.6.3.22), encoded by B1812_RS08525 and B1812_RS06345.
- L-Methionine [extracellular space] + H+ [extracellular space] <=> H+ [cytosol] + L-Methionine [cytosol]. L-methionine reversible transport via proton symport, no gene assigned.
- H2O [cytosol] + ATP [cytosol] + ala-L-asp-L [extracellular space] => ADP [cytosol] + Phosphate [cytosol] + H+ [cytosol] + ala-L-asp-L [cytosol]. oligopeptide-transporting ATPase (EC 3.6.3.23, 3.A.1.5.-), encoded by B1812_RS11265.
- H2O [cytosol] + ATP [cytosol] + ethanesulfonate [extracellular space] => ADP [cytosol] + Phosphate [cytosol] + H+ [cytosol] + ethanesulfonate [cytosol]. ethanesulfonate transport via ABC system, encoded by B1812_RS18090 and B1812_RS04425.
- H2O [cytosol] + ATP [cytosol] + Taurine [extracellular space] => ADP [cytosol] + Phosphate [cytosol] + H+ [cytosol] + Taurine [cytosol]. ATP phosphohydrolase (taurine-importing) (EC 3.6.3.36, 3.A.1.17.-), encoded by B1812_RS18090 and B1812_RS04425.
- H2O [cytosol] + ATP [cytosol] + Gly-Phe [extracellular space] => ADP [cytosol] + Phosphate [cytosol] + H+ [cytosol] + Gly-Phe [cytosol]. Gly-Phe ABC transporters (EC 3.A.1.5.-), encoded by B1812_RS11265.
- L-Glutamate [extracellular space] + GABA [cytosol] <=> L-Glutamate [cytosol] + GABA [extracellular space]. 4-aminobutyrate/glutamate antiport (periplasm), encoded by B1812_RS13300.
- H+ [extracellular space] + L-Glutamate [extracellular space] <=> H+ [cytosol] + L-Glutamate [cytosol]. GLUt2, no gene assigned.
- H2O [cytosol] + ATP [cytosol] + Gly-Cys [extracellular space] => ADP [cytosol] + Phosphate [cytosol] + H+ [cytosol] + Gly-Cys [cytosol]. Gly-Cys ABC transporters (EC 3.A.1.5.-), encoded by B1812_RS11265.
- H2O [cytosol] + ATP [cytosol] + Putrescine [extracellular space] => ADP [cytosol] + Phosphate [cytosol] + H+ [cytosol] + Putrescine [cytosol]. putrescine transport via ABC system (EC 3.6.3.31), encoded by (B1812_RS01640 and B1812_RS01635 and B1812_RS01630) or B1812_RS17090.
- H+ [extracellular space] + Putrescine [extracellular space] <=> Putrescine [cytosol] + H+ [cytosol]. Transport of putrescine, extracellular, no gene assigned.
- H2O [cytosol] + ATP [cytosol] + Gly-Gln [extracellular space] => ADP [cytosol] + Phosphate [cytosol] + H+ [cytosol] + Gly-Gln [cytosol]. oligopeptide-transporting ATPase (EC 3.6.3.23, 3.A.1.5.-), encoded by B1812_RS11265.
- H+ [extracellular space] + Allantoin [extracellular space] <=> H+ [cytosol] + Allantoin [cytosol]. allantoin transport in via proton symport, encoded by B1812_RS01345.
- H2O [cytosol] + ATP [cytosol] + Vitamin B12r [extracellular space] => ADP [cytosol] + Phosphate [cytosol] + H+ [cytosol] + Vitamin B12r [cytosol]. ATP phosphohydrolase (vitamin B12-importing) (EC 3.6.3.33), encoded by B1812_RS16560.
- H2O [cytosol] + ATP [cytosol] + Heme [extracellular space] => ADP [cytosol] + Phosphate [cytosol] + Heme [cytosol] + H+ [cytosol]. Heme transport via ABC system, encoded by (B1812_RS16930 and B1812_RS20625) or B1812_RS06830 or B1812_RS06825.
- H+ [extracellular space] + Cytosine [extracellular space] <=> H+ [cytosol] + Cytosine [cytosol]. cytosine transport in via proton symport, encoded by B1812_RS01345.
- H2O [cytosol] + ATP [cytosol] + K+ [extracellular space] => ADP [cytosol] + Phosphate [cytosol] + H+ [cytosol] + K+ [cytosol]. K(+)-importing ATPase (EC 3.6.3.10, 3.6.3.12, 7.2.2.d), encoded by B1812_RS18920 or B1812_RS18925 or B1812_RS18915.
- H+ [extracellular space] + Thiamin [extracellular space] <=> H+ [cytosol] + Thiamin [cytosol]. Thiamine transporter, encoded by B1812_RS01345.
- H2O [cytosol] + ATP [cytosol] + Isethionate [extracellular space] => ADP [cytosol] + Phosphate [cytosol] + H+ [cytosol] + Isethionate [cytosol]. Isethionate transport via ABC system, encoded by B1812_RS18090 and B1812_RS04425.
- H2O [cytosol] + ATP [cytosol] + butanesulfonate [extracellular space] => ADP [cytosol] + Phosphate [cytosol] + H+ [cytosol] + butanesulfonate [cytosol]. butanesulfonate transport via ABC system, encoded by B1812_RS18090 and B1812_RS04425.
- Phosphate [cytosol] + H+ [cytosol] => Phosphate [extracellular space] + H+ [extracellular space]. Inorganic phosphate transporter (EC 2.A.20.-.-), encoded by B1812_RS12060.
- H2O [cytosol] + ATP [cytosol] + Gly-Tyr [extracellular space] => ADP [cytosol] + Phosphate [cytosol] + H+ [cytosol] + Gly-Tyr [cytosol]. Gly-Try ABC transporters (EC 3.A.1.5.-), encoded by B1812_RS11265.
- H2O [cytosol] + ATP [cytosol] + Sulfate [extracellular space] => ADP [cytosol] + Phosphate [cytosol] + Sulfate [cytosol] + H+ [cytosol]. sulfate-transporting ATPase (EC 3.6.3.25), encoded by B1812_RS18275 and B1812_RS18260 and B1812_RS18265 and B1812_RS18270.
- Sulfate [extracellular space] + H+ [extracellular space] <=> Sulfate [cytosol] + H+ [cytosol]. sulfate transport in via proton symport (EC 2.A.53.-.-), encoded by B1812_RS05450.
- H2O [cytosol] + ATP [cytosol] + fe3 [extracellular space] => ADP [cytosol] + Phosphate [cytosol] + H+ [cytosol] + fe3 [cytosol]. ATP phosphohydrolase (ferric-ion-transporting) (EC 3.6.3.30, 7.2.2.e), no gene assigned.
- H+ [extracellular space] + BET [extracellular space] <=> H+ [cytosol] + BET [cytosol]. Glycine betaine transport via proton symport, reversible (EC 2.A.1.6.-), encoded by B1812_RS09575.
- H2O [cytosol] + ATP [cytosol] + Phosphonate [extracellular space] => ADP [cytosol] + Phosphate [cytosol] + H+ [cytosol] + Phosphonate [cytosol]. phosphonate-transporting ATPase (EC 3.6.3.28, 7.3.2.2), encoded by B1812_RS06640.
- Mn2+ [extracellular space] + H+ [extracellular space] => Mn2+ [cytosol] + H+ [cytosol]. manganese transport in via proton symport (EC 2.A.55.-.-), encoded by B1812_RS21255 and B1812_RS19915.
- Co2+ [cytosol] <=> Co2+ [extracellular space]. cobalt (Co+2) transport via diffusion (extracellular to periplasm), encoded by B1812_RS10895.
- H2O [cytosol] + ATP [cytosol] + Hg2+ [cytosol] => ADP [cytosol] + Phosphate [cytosol] + H+ [cytosol] + Hg2+ [extracellular space]. Mercury (Hg+2) ABC transporter (periplasm), encoded by B1812_RS06305 and B1812_RS07140.
- H2O [cytosol] + ATP [cytosol] + Ala-Leu [extracellular space] => ADP [cytosol] + Phosphate [cytosol] + H+ [cytosol] + Ala-Leu [cytosol]. oligopeptide-transporting ATPase (EC 3.6.3.23, 3.A.1.5.-), encoded by B1812_RS11265.
- H+ [extracellular space] + D-Malate [extracellular space] <=> H+ [cytosol] + D-Malate [cytosol]. D-malate transport in via proton symport, encoded by B1812_RS05970.
- H2O [cytosol] + ATP [cytosol] + L-Cysteate [extracellular space] => ADP [cytosol] + Phosphate [cytosol] + H+ [cytosol] + L-Cysteate [cytosol]. cysteate transport via ABC system, encoded by B1812_RS18090 and B1812_RS04425.
- H2O [cytosol] + ATP [cytosol] + gly-asp-L [extracellular space] => ADP [cytosol] + Phosphate [cytosol] + H+ [cytosol] + gly-asp-L [cytosol]. oligopeptide-transporting ATPase (EC 3.6.3.23), encoded by B1812_RS11265.
- H2O [cytosol] + ATP [cytosol] + MOPS [extracellular space] => ADP [cytosol] + Phosphate [cytosol] + H+ [cytosol] + MOPS [cytosol]. MOPS transport via ABC system, encoded by B1812_RS18090 and B1812_RS04425.
- H2O [cytosol] + ATP [cytosol] + Sulfoacetate [extracellular space] => ADP [cytosol] + Phosphate [cytosol] + H+ [cytosol] + Sulfoacetate [cytosol]. sulfoacetate transport via ABC system, encoded by B1812_RS18090 and B1812_RS04425.
- H2O [cytosol] + ATP [cytosol] + gly-pro-L [extracellular space] => ADP [cytosol] + Phosphate [cytosol] + H+ [cytosol] + gly-pro-L [cytosol]. Dipeptide transport via ABC system (gly-pro-L) (EC 3.A.1.5.-), encoded by B1812_RS11265.
- 0.5 O2 [cytosol] + 6 H+ [cytosol] + 2 Cytochrome c2+ [cytosol] => H2O [cytosol] + 4 H+ [extracellular space] + 2 Cytochrome c3+ [cytosol]. cytochrome-c oxidase (H+/e- = 2) (EC 1.9.3.1), encoded by B1812_RS18645 and B1812_RS18640 and B1812_RS21405 and B1812_RS18655 and B1812_RS21415 and B1812_RS21410.
- H2O [cytosol] + ATP [cytosol] + H2S2O3 [extracellular space] => ADP [cytosol] + Phosphate [cytosol] + H+ [cytosol] + H2S2O3 [cytosol]. thiosulfate transport via ABC system (EC 3.6.3.25, 7.3.2.d), encoded by B1812_RS18260 or B1812_RS18275.
- H2O [cytosol] + ATP [cytosol] + Gly-Leu [extracellular space] => ADP [cytosol] + Phosphate [cytosol] + H+ [cytosol] + Gly-Leu [cytosol]. Gly-Leu ABC transporters (EC 3.A.1.5.-), encoded by B1812_RS11265.
- H2O [cytosol] + ATP [cytosol] + L-Isoleucine [extracellular space] => ADP [cytosol] + Phosphate [cytosol] + H+ [cytosol] + L-Isoleucine [cytosol]. nonpolar-amino-acid-transporting ATPase (EC 3.6.3.22), encoded by B1812_RS07310.
- L-Isoleucine [extracellular space] + H+ [extracellular space] <=> L-Isoleucine [cytosol] + H+ [cytosol]. Branched chain amino acid:H+ symporter (Isoleucine), no gene assigned.
- H2O [cytosol] + ATP [cytosol] + Vitamin B12 [extracellular space] => ADP [cytosol] + Phosphate [cytosol] + H+ [cytosol] + Vitamin B12 [cytosol]. Vitamin ABC transport, encoded by B1812_RS16560.
- H2O [cytosol] + ATP [cytosol] + gly-glu-L [extracellular space] => ADP [cytosol] + Phosphate [cytosol] + H+ [cytosol] + gly-glu-L [cytosol]. Dipeptide transport via ABC system (gly-glu), encoded by B1812_RS11265.
- H2O [cytosol] + ATP [cytosol] + methanesulfonate [extracellular space] => ADP [cytosol] + Phosphate [cytosol] + H+ [cytosol] + methanesulfonate [cytosol]. methanesulfonate transport via ABC system, encoded by B1812_RS18090 and B1812_RS04425.
- H2O [cytosol] + ATP [cytosol] + Ala-Gln [extracellular space] => ADP [cytosol] + Phosphate [cytosol] + H+ [cytosol] + Ala-Gln [cytosol]. oligopeptide-transporting ATPase (EC 3.6.3.23, 3.A.1.5.-), encoded by B1812_RS11265.
- H+ [extracellular space] + Uracil [extracellular space] <=> H+ [cytosol] + Uracil [cytosol]. Uracil permease (EC 2.A.40.-.-), encoded by B1812_RS01345.
- H2O [cytosol] + ATP [cytosol] + met-L-ala-L [extracellular space] => ADP [cytosol] + Phosphate [cytosol] + H+ [cytosol] + met-L-ala-L [cytosol]. Dipeptide transport via ABC system (met-ala) (EC 3.A.1.5.-), encoded by B1812_RS11265.
- H2O [cytosol] + ATP [cytosol] + L-Valine [extracellular space] => ADP [cytosol] + Phosphate [cytosol] + H+ [cytosol] + L-Valine [cytosol]. nonpolar-amino-acid-transporting ATPase (EC 3.6.3.22), encoded by B1812_RS07310.
- H+ [extracellular space] + L-Valine [extracellular space] <=> L-Valine [cytosol] + H+ [cytosol]. L-valine transport in via proton symport, no gene assigned.
- H2O [cytosol] + ATP [cytosol] + gly-asn-L [extracellular space] => ADP [cytosol] + Phosphate [cytosol] + H+ [cytosol] + gly-asn-L [cytosol]. Dipeptide transport via ABC system (gly-asn) (EC 3.A.1.5.-), encoded by B1812_RS11265.
- Methanol [extracellular space] <=> Methanol [cytosol]. Methanol diffusion, no gene assigned.
- H2O [cytosol] + ATP [cytosol] + Ala-His [extracellular space] => ADP [cytosol] + Phosphate [cytosol] + H+ [cytosol] + Ala-His [cytosol]. oligopeptide-transporting ATPase (EC 3.6.3.23, 3.A.1.5.-), encoded by B1812_RS11265.
- H2O [cytosol] + ATP [cytosol] + Calomide [extracellular space] => ADP [cytosol] + Phosphate [cytosol] + H+ [cytosol] + Calomide [cytosol]. Adenosylcobalamin transport via ABC system (periplasm) (EC 3.6.3.33), encoded by B1812_RS16560.
- H2O [cytosol] + ATP [cytosol] + Ala-Ala [extracellular space] => ADP [cytosol] + Phosphate [cytosol] + H+ [cytosol] + Ala-Ala [cytosol]. D-alanyl-D-alanine (DalaDala) transport via ABC system (periplasm) (EC 3.6.3.23), encoded by B1812_RS07170.
- H+ [cytosol] + 2 Cl- [extracellular space] <=> H+ [extracellular space] + 2 Cl- [cytosol]. Chloride/proton antiport, encoded by B1812_RS09970.
- H+ [extracellular space] + L-Glutamine [extracellular space] <=> H+ [cytosol] + L-Glutamine [cytosol]. L-glutamine reversible transport via proton symport, no gene assigned.
- L-Lysine [cytosol] + H+ [extracellular space] <=> H+ [cytosol] + L-Lysine [extracellular space]. L-lysine transport out via proton antiport reversible, no gene assigned.
- L-Alanine [extracellular space] + H+ [extracellular space] <=> H+ [cytosol] + L-Alanine [cytosol]. L-alanine transport in via proton symport, no gene assigned.
- H+ [extracellular space] + L-Arginine [extracellular space] <=> L-Arginine [cytosol] + H+ [cytosol]. ARGt2, no gene assigned.
- H+ [extracellular space] + L-Aspartate [extracellular space] <=> H+ [cytosol] + L-Aspartate [cytosol]. Aspartate-H+ symport, no gene assigned.
- Niacin [extracellular space] <=> Niacin [cytosol]. Nicotinate transport (Plasma membrane), no gene assigned.
- Folate [extracellular space] + H+ [extracellular space] <=> Folate [cytosol] + H+ [cytosol]. folate transport via proton simport, no gene assigned.
- L-Histidine [extracellular space] + H+ [extracellular space] <=> L-Histidine [cytosol] + H+ [cytosol]. HISt2, no gene assigned.
- H+ [extracellular space] + L-Cysteine [extracellular space] <=> H+ [cytosol] + L-Cysteine [cytosol]. L-cysteine reversible transport via proton symport, no gene assigned.
- L-Serine [extracellular space] + H+ [extracellular space] <=> H+ [cytosol] + L-Serine [cytosol]. SERt2 (EC 2.A.42.-.-), no gene assigned.
- H+ [extracellular space] + L-Asparagine [extracellular space] <=> L-Asparagine [cytosol] + H+ [cytosol]. L-asparagine transport in via proton symport, no gene assigned.
- H+ [extracellular space] + L-Threonine [extracellular space] <=> L-Threonine [cytosol] + H+ [cytosol]. THRt2, no gene assigned.
- H+ [extracellular space] + L-Phenylalanine [extracellular space] <=> H+ [cytosol] + L-Phenylalanine [cytosol]. PHEt6 (EC 2.A.3.1.-), no gene assigned.
- L-Tryptophan [extracellular space] + H+ [extracellular space] <=> L-Tryptophan [cytosol] + H+ [cytosol]. L-tryptophan transport in via proton symport (EC 2.A.3.1.-), no gene assigned.
- S-Adenosyl-L-methionine [extracellular space] + H+ [extracellular space] <=> H+ [cytosol] + S-Adenosyl-L-methionine [cytosol]. S-adenosylmethionine permease SAM3, no gene assigned.
- Pyridoxal [extracellular space] <=> Pyridoxal [cytosol]. Pyridoxal transport, no gene assigned.
- H+ [extracellular space] + L-Tyrosine [extracellular space] <=> L-Tyrosine [cytosol] + H+ [cytosol]. TYRt6 (EC 2.A.3.1.-), no gene assigned.
- H+ [extracellular space] + PAN [extracellular space] <=> PAN [cytosol] + H+ [cytosol]. Pantothenate reversible transport via proton symport, no gene assigned.
- H+ [extracellular space] + Riboflavin [extracellular space] <=> Riboflavin [cytosol] + H+ [cytosol]. riboflavin transport in via proton symport, no gene assigned.
- Glycine [extracellular space] + H+ [extracellular space] <=> Glycine [cytosol] + H+ [cytosol]. glycine transport in/out via proton symport (EC 2.A.3.1.-), no gene assigned.
- H+ [extracellular space] + BIOT [extracellular space] <=> BIOT [cytosol] + H+ [cytosol]. Biotin uptake, no gene assigned.
- H2O [cytosol] + ATP [cytosol] + Cu2+ [cytosol] => ADP [cytosol] + Phosphate [cytosol] + Cu2+ [extracellular space] + H+ [cytosol]. Copper-transporting ATPase (EC 3.6.3.-, 3.6.3.4, 3.A.3.-.-), encoded by B1812_RS06305 and B1812_RS07140 and B1812_RS00730.
- H2O [cytosol] + ATP [cytosol] + Cu2+ [extracellular space] => ADP [cytosol] + Phosphate [cytosol] + Cu2+ [cytosol] + H+ [cytosol]. Copper transport via ABC system, encoded by B1812_RS06305 and B1812_RS07140 and B1812_RS00730.
- H2O [cytosol] + ATP [cytosol] + Zn2+ [extracellular space] => ADP [cytosol] + Phosphate [cytosol] + Zn2+ [cytosol] + H+ [cytosol]. zinc transport via ABC system (EC 3.A.1.15.-, 7.2.2.s), encoded by B1812_RS02355 or B1812_RS02365 or B1812_RS02360.
- Zn2+ [cytosol] + H+ [extracellular space] + K+ [extracellular space] <=> Zn2+ [extracellular space] + H+ [cytosol] + K+ [cytosol]. ZN2t4, encoded by B1812_RS20170.
- H2O [cytosol] + ATP [cytosol] + Spermidine [extracellular space] => ADP [cytosol] + Phosphate [cytosol] + H+ [cytosol] + Spermidine [cytosol]. spermidine transport via ABC system (EC 3.6.3.31), encoded by B1812_RS01640 and B1812_RS01635 and B1812_RS01630.
- H+ [extracellular space] + Spermidine [cytosol] <=> Spermidine [extracellular space] + H+ [cytosol]. spermidine transport in via proton antiport, no gene assigned.
- H2O [cytosol] + ATP [cytosol] + Mg [extracellular space] => ADP [cytosol] + Phosphate [cytosol] + H+ [cytosol] + Mg [cytosol]. Mg2+-importing ATPase (EC 3.6.3.2, 7.2.2.m), no gene assigned.
- Mg [cytosol] <=> Mg [extracellular space]. magnesium transport in/out via permease (no H+) (EC 1.A.35.-.-), encoded by B1812_RS10895.
- L-Proline [cytosol] <=> L-Proline [extracellular space]. L-proline transport via diffusion (extracellular to periplasm), encoded by B1812_RS09575.
- H+ [extracellular space] + L-Proline [extracellular space] => H+ [cytosol] + L-Proline [cytosol]. L-proline transport in via proton symport, encoded by B1812_RS09575.

Genes: B1812_RS05970, B1812_RS15835, B1812_RS10295, B1812_RS19760, B1812_RS17310, B1812_RS17300, B1812_RS17305, B1812_RS08530, B1812_RS06080, B1812_RS06075, B1812_RS06065, B1812_RS06070, B1812_RS03680, B1812_RS03715, B1812_RS03695, B1812_RS03650, B1812_RS03655, B1812_RS03710, B1812_RS03660, B1812_RS03690, B1812_RS03645, B1812_RS09120, B1812_RS03670, B1812_RS03675, B1812_RS03665, B1812_RS03705, B1812_RS03685, B1812_RS06305, B1812_RS07140, B1812_RS00730, B1812_RS21280, B1812_RS01545, B1812_RS15850, B1812_RS15840, B1812_RS05315, B1812_RS15845, B1812_RS11265, B1812_RS12060, B1812_RS16560, B1812_RS04360, B1812_RS07310, B1812_RS04380, B1812_RS07170, B1812_RS02140, B1812_RS17495, B1812_RS03745, B1812_RS13195, B1812_RS18090, B1812_RS04425, B1812_RS19080, B1812_RS16060, B1812_RS10290, B1812_RS08525, B1812_RS06345, B1812_RS02355, B1812_RS02365, B1812_RS02360, B1812_RS13300, B1812_RS01640, B1812_RS01635, B1812_RS01630, B1812_RS17090, B1812_RS01345, B1812_RS16930, B1812_RS20625, B1812_RS06830, B1812_RS06825, B1812_RS18920, B1812_RS18925, B1812_RS18915, B1812_RS20170, B1812_RS18275, B1812_RS18260, B1812_RS18265, B1812_RS18270, B1812_RS09575, B1812_RS06640, B1812_RS21255, B1812_RS19915, B1812_RS10895, B1812_RS05450, B1812_RS18645, B1812_RS18640, B1812_RS21405, B1812_RS18655, B1812_RS21415, B1812_RS21410, B1812_RS09970